BC05_53 (blhansen/GEM_method_review): ANDROGEN AND ESTROGEN SYNTHESIS AND METABOLISM
Organism: an organism or community that the file does not name
12 reactions and 5 genes.
The model file names no subsystems; reactions are grouped by the subsystem or pathway that their identifiers have in BiGG, VMH, KEGG or MetaCyc, so a group may be only a fragment of its pathway.

- 17beta-estradiol-2,3-quinone + glutathionate(1-) ⇌ 2-hydroxy-17beta-estradiol-4-S-glutathione in the mitochondrion. RE1635, encoded by HGNC:16906 or HGNC:4643 or HGNC:7061.
- 17beta-estradiol-2,3-quinone + glutathionate(1-) ⇌ 2-hydroxy-17beta-estradiol-4-S-glutathione in the endoplasmic reticulum. RE1635, encoded by HGNC:7061 or HGNC:7063 or HGNC:7064.
- estrone-2,3-quinone + glutathionate(1-) ⇌ 2-hydroxyestrone-1-S-glutathione in the mitochondrion. RE1815, encoded by HGNC:16906 or HGNC:4643 or HGNC:7061.
- estrone-2,3-quinone + glutathionate(1-) ⇌ 2-hydroxyestrone-1-S-glutathione in the endoplasmic reticulum. RE1815, encoded by HGNC:7061 or HGNC:7063 or HGNC:7064.
- 17beta-estradiol-3,4-quinone + glutathionate(1-) ⇌ 4-hydroxy-17beta-estradiol-2-S-glutathione in the mitochondrion. RE1816, encoded by HGNC:16906 or HGNC:4643 or HGNC:7061.
- 17beta-estradiol-3,4-quinone + glutathionate(1-) ⇌ 4-hydroxy-17beta-estradiol-2-S-glutathione in the endoplasmic reticulum. RE1816, encoded by HGNC:7061 or HGNC:7063 or HGNC:7064.
- estrone-3,4-quinone + glutathionate(1-) ⇌ 4-hydroxyestrone-2-S-glutathione in the mitochondrion. RE1817, encoded by HGNC:16906 or HGNC:4643 or HGNC:7061.
- estrone-3,4-quinone + glutathionate(1-) ⇌ 4-hydroxyestrone-2-S-glutathione in the endoplasmic reticulum. RE1817, encoded by HGNC:7061 or HGNC:7063 or HGNC:7064.
- 17beta-estradiol-2,3-quinone + glutathionate(1-) ⇌ 2-hydroxy-17beta-estradiol-1-S-glutathione in the mitochondrion. RE2318, encoded by HGNC:16906 or HGNC:4643 or HGNC:7061.
- 17beta-estradiol-2,3-quinone + glutathionate(1-) ⇌ 2-hydroxy-17beta-estradiol-1-S-glutathione in the endoplasmic reticulum. RE2318, encoded by HGNC:7061 or HGNC:7063 or HGNC:7064.
- estrone-2,3-quinone + glutathionate(1-) ⇌ 2-hydroxyestrone-4-S-glutathione in the mitochondrion. RE2319, encoded by HGNC:16906 or HGNC:4643 or HGNC:7061.
- estrone-2,3-quinone + glutathionate(1-) ⇌ 2-hydroxyestrone-4-S-glutathione in the endoplasmic reticulum. RE2319, encoded by HGNC:7061 or HGNC:7063 or HGNC:7064.

Genes: HGNC:16906, HGNC:4643, HGNC:7061, HGNC:7063, HGNC:7064